phospholipid remodeling (phosphatidylcholine, yeast) in an organism or community that the file does not name
Subsystem of bin_155 (David-Lee86/min-com-choc), a genome-scale metabolic model of an organism or community that the file does not name. It holds 3 reactions and 1 gene.

1. RXN-1641
   a phosphatidylcholine + a 1,2-diacyl-sn-glycerol => a triacyl-sn-glycerol + a 2-lysophosphatidylcholine  (cytosol)

2. phospholipase A2 (RXN-15065)
   1,2-dipalmitoyl-sn-glycero-3-phosphocholine + H2O => 1-palmitoyl-sn-glycero-3-phosphocholine + palmitate + H+  (cytosol)
   Genes: bin_155_contig943_3441_3734_+

3. RXN-15066
   palmitoyl-CoA + 1-palmitoyl-sn-glycero-3-phosphocholine <=> 1,2-dipalmitoyl-sn-glycero-3-phosphocholine + CoA  (cytosol)